Cysteine and methionine metabolism - Citrobacter sp. Y3
KEGG pathway ciy00270
Organism: Citrobacter sp. Y3 (Prokaryotes > Bacteria > Enterobacteria > Citrobacter)
Projected from a reference pathway through KEGG orthologs, so not all of it need apply to this organism.
Only part of this genome's gene assignments is listed here.
Class: Metabolism > Amino acid metabolism

[Methionine biosynthesis, aspartate => homoserine => methionine (module M00017, complete in this genome)]
1) L-Aspartate => 4-Phospho-L-aspartate. ATP + L-Aspartate <=> ADP + 4-Phospho-L-aspartate (R00480, EC 2.7.2.4). Catalysed by aspartate kinase: lysC (HAP28_23270); bifunctional aspartokinase / homoserine dehydrogenase 1: thrA (HAP28_04970).
2) 4-Phospho-L-aspartate => L-Aspartate 4-semialdehyde. L-Aspartate 4-semialdehyde + Orthophosphate + NADP+ <=> 4-Phospho-L-aspartate + NADPH + H+ (R02291, EC 1.2.1.11). Catalysed by aspartate-semialdehyde dehydrogenase: asd (HAP28_01765).
3) L-Aspartate 4-semialdehyde <=> L-Homoserine. L-Homoserine + NAD+ <=> L-Aspartate 4-semialdehyde + NADH + H+ (R01773, EC 1.1.1.3). Catalysed by bifunctional aspartokinase / homoserine dehydrogenase 1: thrA. Alternatively: L-Homoserine + NADP+ <=> L-Aspartate 4-semialdehyde + NADPH + H+ (R01775, EC 1.1.1.3). Catalysed by bifunctional aspartokinase / homoserine dehydrogenase 1: thrA.
4) L-Homoserine <=> O-Succinyl-L-homoserine. Succinyl-CoA + L-Homoserine <=> CoA + O-Succinyl-L-homoserine (R01777, EC 2.3.1.46). Catalysed by homoserine O-succinyltransferase/O-acetyltransferase: metA (HAP28_23425).
5) O-Succinyl-L-homoserine => L-Cystathionine. O-Succinyl-L-homoserine + L-Cysteine <=> L-Cystathionine + Succinate (R03260, EC 2.5.1.48). Catalysed by cystathionine gamma-synthase: metB (HAP28_23850).
6) From the product of step 3: L-Homoserine => O-Phospho-L-homoserine. ATP + L-Homoserine <=> ADP + O-Phospho-L-homoserine (R01771, EC 2.7.1.39). Catalysed by homoserine kinase: thrB (HAP28_04975).
7) O-Phospho-L-homoserine => L-Cystathionine. Reaction R13363.
8) L-Cystathionine => L-Homocysteine. L-Cystathionine + H2O <=> L-Homocysteine + Ammonia + Pyruvate (R01286, EC 4.4.1.13). Catalysed by cysteine-S-conjugate beta-lyase: metC (HAP28_03980), metC (HAP28_21560).
9) L-Homocysteine => L-Methionine. 5-Methyltetrahydrofolate + L-Homocysteine <=> Tetrahydrofolate + L-Methionine (R00946, EC 2.1.1.13). Catalysed by 5-methyltetrahydrofolate--homocysteine methyltransferase: metH (HAP28_23400). Alternatively: 5-Methyltetrahydropteroyltri-L-glutamate + L-Homocysteine <=> Tetrahydropteroyltri-L-glutamate + L-Methionine (R04405, EC 2.1.1.14). Catalysed by 5-methyltetrahydropteroyltriglutamate--homocysteine methyltransferase: metE (HAP28_24715).

[Cysteine biosynthesis, serine => cysteine (module M00021, complete in this genome)]
1) L-Serine <=> O-Acetyl-L-serine. L-Serine + Acetyl-CoA <=> O-Acetyl-L-serine + CoA (R00586, EC 2.3.1.30). Catalysed by serine O-acetyltransferase: cysE (HAP28_00810).
2) O-Acetyl-L-serine + Hydrogen sulfide => L-Cysteine. O-Acetyl-L-serine + Hydrogen sulfide <=> L-Cysteine + Acetate (R00897, EC 2.5.1.47). Catalysed by cysteine synthase: cysK (HAP28_13670).

[Methionine degradation (module M00035, partly present)]
1) L-Methionine => S-Adenosyl-L-methionine. Orthophosphate + Diphosphate + S-Adenosyl-L-methionine <=> ATP + L-Methionine + H2O (R00177, EC 2.5.1.6). Catalysed by S-adenosylmethionine synthetase: metK (HAP28_04775).
2) S-Adenosyl-L-methionine => S-Adenosyl-L-homocysteine. S-Adenosyl-L-methionine + DNA cytosine <=> S-Adenosyl-L-homocysteine + 5-Methylcytosine in DNA (R04858, EC 2.1.1.37). Catalysed by DNA (cytosine-5)-methyltransferase 1: HAP28_09570, HAP28_13985, HAP28_15720, HAP28_24155.
3) S-Adenosyl-L-homocysteine => L-Homocysteine. Reaction R00192.
4) L-Serine + L-Homocysteine => L-Cystathionine. Reaction R01290.

[Further reactions]
* S-Adenosyl-L-methionine => S-Adenosylmethioninamine. S-Adenosyl-L-methionine + H+ <=> S-Adenosylmethioninamine + CO2 (R00178, EC 4.1.1.50). Catalysed by S-adenosylmethionine decarboxylase: speD (HAP28_05610).
* S-Adenosylmethioninamine => 5'-Methylthioadenosine. S-Adenosylmethioninamine + Putrescine <=> 5'-Methylthioadenosine + Spermidine (R01920, EC 2.5.1.16). Catalysed by spermidine synthase: speE (HAP28_05615).
* 5'-Methylthioadenosine => 5-Methylthio-D-ribose. 5'-Methylthioadenosine + H2O <=> Adenine + 5-Methylthio-D-ribose (R01401, EC 3.2.2.9). Catalysed by adenosylhomocysteine nucleosidase: mtnN (HAP28_05770).
* 5'-Methylthioadenosine => S-Methyl-5-thio-D-ribose 1-phosphate. 5'-Methylthioadenosine + Orthophosphate <=> Adenine + S-Methyl-5-thio-D-ribose 1-phosphate (R01402, EC 2.4.2.28). Catalysed by purine-nucleoside/S-methyl-5'-thioadenosine phosphorylase / adenosine deaminase: pgeF (HAP28_19445).
* 4-Methylthio-2-oxobutanoic acid => L-Methionine. 4-Methylthio-2-oxobutanoic acid + L-Glutamate <=> L-Methionine + 2-Oxoglutarate (R07396, EC 2.6.1.57). Catalysed by aromatic-amino-acid transaminase: tyrB (HAP28_23125).
* S-Adenosyl-L-homocysteine => S-Ribosyl-L-homocysteine. S-Adenosyl-L-homocysteine + H2O <=> S-Ribosyl-L-homocysteine + Adenine (R00194, EC 3.2.2.9). Catalysed by adenosylhomocysteine nucleosidase: mtnN.
* L-Homocysteine => L-Methionine. S-Methyl-L-methionine + L-Homocysteine <=> 2 L-Methionine (R11063, EC 2.1.1.10). Catalysed by homocysteine S-methyltransferase: mmuM (HAP28_06365).
* L-Homoserine => O-Acetyl-L-homoserine. Acetyl-CoA + L-Homoserine <=> CoA + O-Acetyl-L-homoserine (R01776, EC 2.3.1.31). Catalysed by homoserine O-succinyltransferase/O-acetyltransferase: metA.
* O-Acetyl-L-homoserine => L-Homocysteine. O-Acetyl-L-homoserine + Thiosulfate + Thioredoxin + H+ <=> L-Homocysteine + Sulfite + Thioredoxin disulfide + Acetate (R02026). Catalysed by cystathionine gamma-synthase: metB.
* O-Acetyl-L-homoserine => L-Cystathionine. O-Acetyl-L-homoserine + L-Cysteine <=> L-Cystathionine + Acetate (R03217, EC 2.5.1.48). Catalysed by cystathionine gamma-synthase: metB.
* O-Succinyl-L-homoserine => 2-Oxobutanoate. O-Succinyl-L-homoserine + H2O <=> 2-Oxobutanoate + Succinate + Ammonia (R00999, EC 2.5.1.48). Catalysed by cystathionine gamma-synthase: metB.
* 2-Oxobutanoate <=> (S)-2-Aminobutanoate. (S)-2-Aminobutanoate + 2-Oxoglutarate <=> 2-Oxobutanoate + L-Glutamate (R10991, EC 2.6.1.42). Catalysed by branched-chain amino acid aminotransferase: ilvE (HAP28_25020).
* (S)-2-Aminobutanoate => gamma-L-Glutamyl-L-2-aminobutyrate. ATP + L-Glutamate + (S)-2-Aminobutanoate <=> ADP + Orthophosphate + gamma-L-Glutamyl-L-2-aminobutyrate (R10993, EC 6.3.2.2). Catalysed by glutamate---cysteine ligase: gshA (HAP28_19855).
* O-Succinyl-L-homoserine => L-Homocysteine. O-Succinyl-L-homoserine + Hydrogen sulfide <=> L-Homocysteine + Succinate (R01288, EC 2.5.1.48). Catalysed by cystathionine gamma-synthase: metB.
* L-Cysteine <=> Pyruvate. L-Cysteine + H2O <=> Hydrogen sulfide + Pyruvate + Ammonia (R00782, EC 4.4.1.13). Catalysed by cysteine-S-conjugate beta-lyase: metC.
* 3-Sulfino-L-alanine => 3-Sulfinylpyruvate. 3-Sulfino-L-alanine + 2-Oxoglutarate <=> 3-Sulfinylpyruvate + L-Glutamate (R02619, EC 2.6.1.1). Catalysed by aspartate aminotransferase: aspC (HAP28_09305).
* Mercaptopyruvate => Pyruvate. Mercaptopyruvate + Thioredoxin <=> Hydrogen sulfide + Pyruvate + Thioredoxin disulfide (R03105, EC 2.8.1.2). Catalysed by thiosulfate/3-mercaptopyruvate sulfurtransferase: sseA (HAP28_18740).
* L-Cysteine <=> Mercaptopyruvate. L-Cysteine + 2-Oxoglutarate <=> Mercaptopyruvate + Glutamate (R00896, EC 2.6.1.1). Catalysed by aspartate aminotransferase: aspC.
* L-Cysteate <=> 3-Sulfopyruvate. L-Cysteate + 2-Oxoglutarate <=> 3-Sulfopyruvate + L-Glutamate (R02433, EC 2.6.1.1). Catalysed by aspartate aminotransferase: aspC.
* D-Cysteine => Pyruvate. D-Cysteine + H2O <=> Hydrogen sulfide + Ammonia + Pyruvate (R01874, EC 4.4.1.15). Catalysed by D-cysteine desulfhydrase: dcyD (HAP28_15545).
* L-Cystine => Thiocysteine. L-Cystine + H2O <=> Pyruvate + Ammonia + Thiocysteine (R02408, EC 4.4.1.13). Catalysed by cysteine-S-conjugate beta-lyase: metC.
* L-Serine => Dehydroalanine. L-Serine <=> Dehydroalanine + H2O (R00590, EC 4.3.1.17). Catalysed by L-serine dehydratase: tdcG (HAP28_03245), sdaA (HAP28_14950), sdaB (HAP28_20345).
* O-Phospho-L-serine <=> 3-Phosphonooxypyruvate. O-Phospho-L-serine + 2-Oxoglutarate <=> 3-Phosphonooxypyruvate + L-Glutamate (R04173, EC 2.6.1.52). Catalysed by phosphoserine aminotransferase: serC (HAP28_09200).
* 3-Phosphonooxypyruvate <=> 3-Phospho-D-glycerate. 3-Phospho-D-glycerate + NAD+ <=> 3-Phosphonooxypyruvate + NADH + H+ (R01513, EC 1.1.1.95). Catalysed by D-3-phosphoglycerate dehydrogenase / 2-oxoglutarate reductase: serA (HAP28_21255).
* O-Phospho-L-serine => L-Cysteine. O-Phospho-L-serine + Hydrogen sulfide <=> L-Cysteine + Orthophosphate (R07274, EC 2.5.1.47). Catalysed by cysteine synthase: cysK.
* O-Acetyl-L-serine => S-Sulfo-L-cysteine. O-Acetyl-L-serine + Thiosulfate <=> S-Sulfo-L-cysteine + Acetate (R03132, EC 2.5.1.144). Catalysed by S-sulfo-L-cysteine synthase (O-acetyl-L-serine-dependent): cysM (HAP28_18325).
* (2R)-3-Sulfolactate <=> 3-Sulfopyruvate. (2R)-3-Sulfolactate + NAD+ <=> 3-Sulfopyruvate + NADH + H+ (R07136, EC 1.1.1.37). Catalysed by malate dehydrogenase: mdh (HAP28_02645).

[Modules complete in this genome]
* Cysteine biosynthesis, serine => cysteine (M00021)
* Methionine biosynthesis, aspartate => homoserine => methionine (M00017)
